Tetrahydromonapterin Biosynthesis (SMP0469644)

Organism: Buchnera aphidicola str. Tuc7 (Acyrthosiphon pisum)
Category: Metabolite Pathway / Metabolic
Propagated by homology from SMP0002057

Description:
This pathway demonstrates the biosynthesis of tetrahydromonapterin in E.coli. However, it is still unclear about biological role of tetrahydromonapterin. GTP cyclohydrolase 1 generates formic acid and 7,8-dihydroneopterin 3'-triphosphate with cofactor GTP and water. 7,8-dihydroneopterin 3'-triphosphate is converted to dihydromonapterin-triphosphate by d-erythro-7,8-dihydroneopterin triphosphate epimerase (folX). Later, dihydromonapterin-triphosphate is hydroxylated to dihydromethysticin, and eventually form tetrahydromonapterin via dihydromonapterin reductase (folM) with cofactor NADPH.